A KEGG organism pathway
Organism: Acipenser ruthenus (sterlet) (Eukaryotes > Animals > Fishes > other Actinopterygii) (part 2 of 2)
The steps and any description are KEGG's general ones. This genome's genes are matched to them by orthology.

Reaction sequence 2:
24. 3-Oxohexanoyl-CoA <=> Butanoyl-CoA + Acetyl-CoA. Acetyl-CoA + Butanoyl-CoA <=> CoA + 3-Oxohexanoyl-CoA (R01177, EC 2.3.1.16, 2.3.1.9). Catalysed by acetyl-CoA C-acetyltransferase: 117405484, 117406855, acat2 (117410743); acetyl-CoA acyltransferase 2: acaa2; acetyl-CoA acyltransferase: 117402250, 117410351; acetyl-CoA acyltransferase 1: 117394571, 117399336.
25. Butanoyl-CoA <=> Crotonoyl-CoA. Butanoyl-CoA + FAD <=> FADH2 + Crotonoyl-CoA (R01175, EC 1.3.3.6, 1.3.8.1, 1.3.8.7). Catalysed by acyl-CoA oxidase: acox3, acox1; butyryl-CoA dehydrogenase: 117426912, 117427594; acyl-CoA dehydrogenase: 117404455, 117416830; short-chain 2-methylacyl-CoA dehydrogenase: acadsb.
26. Crotonoyl-CoA <=> (S)-3-Hydroxybutanoyl-CoA. (S)-3-Hydroxybutanoyl-CoA <=> Crotonoyl-CoA + H2O (R03026, EC 4.2.1.17). Catalysed by enoyl-CoA hydratase: 117416076, 117418019; enoyl-CoA hydratase / 3-hydroxyacyl-CoA dehydrogenase / 3,2-trans-enoyl-CoA isomerase: ehhadh; enoyl-CoA hydratase / long-chain 3-hydroxyacyl-CoA dehydrogenase: 117402708.
27. (S)-3-Hydroxybutanoyl-CoA <=> Acetoacetyl-CoA. (S)-3-Hydroxybutanoyl-CoA + NAD+ <=> Acetoacetyl-CoA + NADH + H+ (R01975, EC 1.1.1.35). Catalysed by 3-hydroxyacyl-CoA dehydrogenase: 117409124, hadh; enoyl-CoA hydratase / 3-hydroxyacyl-CoA dehydrogenase / 3,2-trans-enoyl-CoA isomerase: ehhadh.
28. Acetoacetyl-CoA <=> Acetyl-CoA. 2 Acetyl-CoA <=> CoA + Acetoacetyl-CoA (R00238, EC 2.3.1.16, 2.3.1.9). Catalysed by acetyl-CoA C-acetyltransferase: 117405484, 117406855, acat2; acetyl-CoA acyltransferase 2: acaa2; acetyl-CoA acyltransferase: 117402250, 117410351; acetyl-CoA acyltransferase 1: 117394571, 117399336.

Reaction sequence 3:
1. Acyl-CoA + Acetyl-CoA => 3-Oxoacyl-CoA. Acyl-CoA + Acetyl-CoA <=> CoA + 3-Oxoacyl-CoA (R00391, EC 2.3.1.16). Catalysed by acetyl-CoA acyltransferase 2: acaa2; acetyl-CoA acyltransferase: 117402250, 117410351.
2. 3-Oxoacyl-CoA => (3S)-3-Hydroxyacyl-CoA. (3S)-3-Hydroxyacyl-CoA + NAD+ <=> 3-Oxoacyl-CoA + NADH + H+ (R01778, EC 1.1.1.211, 1.1.1.35). Catalysed by 3-hydroxyacyl-CoA dehydrogenase: 117409124, hadh; enoyl-CoA hydratase / long-chain 3-hydroxyacyl-CoA dehydrogenase: 117402708.
3. (3S)-3-Hydroxyacyl-CoA => trans-2,3-Dehydroacyl-CoA. (3S)-3-Hydroxyacyl-CoA <=> trans-2,3-Dehydroacyl-CoA + H2O (R02685, EC 4.2.1.17). Catalysed by enoyl-CoA hydratase: 117416076, 117418019; enoyl-CoA hydratase / long-chain 3-hydroxyacyl-CoA dehydrogenase: 117402708.
4. trans-2,3-Dehydroacyl-CoA => Acyl-CoA. Acyl-CoA + NADP+ <=> trans-2,3-Dehydroacyl-CoA + NADPH + H+ (R07162, EC 1.3.1.38). Catalysed by mitochondrial enoyl-[acyl-carrier protein] reductase / trans-2-enoyl-CoA reductase: mecr.
5. From the substrate of step 1: Butanoyl-CoA + Acetyl-CoA <=> 3-Oxohexanoyl-CoA. Reaction R01177 (117405484, 117406855, acat2, acaa2, 117402250, 117410351, 117394571, 117399336), as in step 24 of reaction sequence 2.
6. 3-Oxohexanoyl-CoA <=> (S)-Hydroxyhexanoyl-CoA. Reaction R04748 (117409124, hadh, ehhadh, 117402708), as in step 23 of reaction sequence 2.
7. (S)-Hydroxyhexanoyl-CoA <=> trans-Hex-2-enoyl-CoA. Reaction R04749 (117416076, 117418019, ehhadh, 117402708), as in step 22 of reaction sequence 2.
8. trans-Hex-2-enoyl-CoA => Hexanoyl-CoA. trans-Hex-2-enoyl-CoA + NADPH + H+ <=> Hexanoyl-CoA + NADP+ (R06985, EC 1.3.1.38). Catalysed by mitochondrial enoyl-[acyl-carrier protein] reductase / trans-2-enoyl-CoA reductase: mecr.
9. Hexanoyl-CoA + Acetyl-CoA <=> 3-Oxooctanoyl-CoA. Reaction R04747 (acaa2, 117402250, 117410351, 117394571, 117399336), as in step 20 of reaction sequence 2.
10. 3-Oxooctanoyl-CoA <=> (S)-3-Hydroxyoctanoyl-CoA. Reaction R04745 (117409124, hadh, ehhadh, 117402708), as in step 19 of reaction sequence 2.
11. (S)-3-Hydroxyoctanoyl-CoA <=> trans-Oct-2-enoyl-CoA. Reaction R04746 (117416076, 117418019, ehhadh, 117402708), as in step 18 of reaction sequence 2.
12. trans-Oct-2-enoyl-CoA => Octanoyl-CoA. Octanoyl-CoA + NADP+ <=> trans-Oct-2-enoyl-CoA + NADPH + H+ (R03776, EC 1.3.1.38). Catalysed by mitochondrial enoyl-[acyl-carrier protein] reductase / trans-2-enoyl-CoA reductase: mecr.
13. Octanoyl-CoA + Acetyl-CoA <=> 3-Oxodecanoyl-CoA. Reaction R03778 (acaa2, 117402250, 117410351, 117394571, 117399336), as in step 16 of reaction sequence 2.
14. 3-Oxodecanoyl-CoA <=> (S)-Hydroxydecanoyl-CoA. Reaction R04743 (117409124, hadh, ehhadh, 117402708), as in step 15 of reaction sequence 2.
15. (S)-Hydroxydecanoyl-CoA <=> trans-Dec-2-enoyl-CoA. Reaction R04744 (117416076, 117418019, ehhadh, 117402708), as in step 14 of reaction sequence 2.
16. trans-Dec-2-enoyl-CoA => Decanoyl-CoA. Decanoyl-CoA + NADP+ <=> trans-Dec-2-enoyl-CoA + NADPH + H+ (R04753, EC 1.3.1.38). Catalysed by mitochondrial enoyl-[acyl-carrier protein] reductase / trans-2-enoyl-CoA reductase: mecr.
17. Decanoyl-CoA + Acetyl-CoA <=> 3-Oxododecanoyl-CoA. Reaction R04742 (acaa2, 117402250, 117410351, 117394571, 117399336), as in step 12 of reaction sequence 2.
18. 3-Oxododecanoyl-CoA <=> (S)-3-Hydroxydodecanoyl-CoA. Reaction R04741 (117409124, hadh, ehhadh, 117402708), as in step 11 of reaction sequence 2.
19. (S)-3-Hydroxydodecanoyl-CoA <=> 2-trans-Dodecenoyl-CoA. Reaction R04170 (117416076, 117418019, ehhadh, 117402708), as in step 10 of reaction sequence 2.
20. 2-trans-Dodecenoyl-CoA => Lauroyl-CoA. Lauroyl-CoA + NADP+ <=> 2-trans-Dodecenoyl-CoA + NADPH + H+ (R03856, EC 1.3.1.38). Catalysed by mitochondrial enoyl-[acyl-carrier protein] reductase / trans-2-enoyl-CoA reductase: mecr.
21. Lauroyl-CoA + Acetyl-CoA <=> 3-Oxotetradecanoyl-CoA. Reaction R03858 (acaa2, 117402250, 117410351, 117394571, 117399336), as in step 8 of reaction sequence 2.
22. 3-Oxotetradecanoyl-CoA <=> (S)-3-Hydroxytetradecanoyl-CoA. Reaction R04739 (117409124, hadh, ehhadh, 117402708), as in step 7 of reaction sequence 2.
23. (S)-3-Hydroxytetradecanoyl-CoA <=> trans-Tetradec-2-enoyl-CoA. Reaction R04740 (117416076, 117418019, ehhadh, 117402708), as in step 6 of reaction sequence 2.
24. trans-Tetradec-2-enoyl-CoA => Tetradecanoyl-CoA. Tetradecanoyl-CoA + NADP+ <=> trans-Tetradec-2-enoyl-CoA + NADPH + H+ (R03989, EC 1.3.1.38). Catalysed by mitochondrial enoyl-[acyl-carrier protein] reductase / trans-2-enoyl-CoA reductase: mecr.
25. Tetradecanoyl-CoA + Acetyl-CoA <=> 3-Oxopalmitoyl-CoA. Reaction R03991 (acaa2, 117402250, 117410351, 117394571, 117399336), as in step 4 of reaction sequence 2.
26. 3-Oxopalmitoyl-CoA <=> (S)-3-Hydroxyhexadecanoyl-CoA. Reaction R04737 (117409124, hadh, ehhadh, 117402708), as in step 3 of reaction sequence 2.
27. (S)-3-Hydroxyhexadecanoyl-CoA <=> trans-Hexadec-2-enoyl-CoA. Reaction R04738 (117416076, 117418019, ehhadh, 117402708), as in step 2 of reaction sequence 2.
28. trans-Hexadec-2-enoyl-CoA => Palmitoyl-CoA. Palmitoyl-CoA + NADP+ <=> trans-Hexadec-2-enoyl-CoA + NADPH + H+ (R01278, EC 1.3.1.38). Catalysed by mitochondrial enoyl-[acyl-carrier protein] reductase / trans-2-enoyl-CoA reductase: mecr.

Reaction sequence 4:
1. (6Z,9Z,12Z,15Z,18Z,21Z)-Tetracosahexaenoyl-CoA => (2E,6Z,9Z,12Z,15Z,18Z,21Z)-Tetracosaheptaenoyl-CoA. (6Z,9Z,12Z,15Z,18Z,21Z)-Tetracosahexaenoyl-CoA + Oxygen <=> (2E,6Z,9Z,12Z,15Z,18Z,21Z)-Tetracosaheptaenoyl-CoA + Hydrogen peroxide (R07934, EC 1.3.3.6). Catalysed by acyl-CoA oxidase: acox3, acox1.
2. (2E,6Z,9Z,12Z,15Z,18Z,21Z)-Tetracosaheptaenoyl-CoA => (3R,6Z,9Z,12Z,15Z,18Z,21Z)-3-Hydroxytetracosahexaenoyl-CoA. (3R,6Z,9Z,12Z,15Z,18Z,21Z)-3-Hydroxytetracosahexaenoyl-CoA <=> (2E,6Z,9Z,12Z,15Z,18Z,21Z)-Tetracosaheptaenoyl-CoA + H2O (R07935, EC 4.2.1.119). Catalysed by (3R)-3-hydroxyacyl-CoA dehydrogenase / 3a,7a,12a-trihydroxy-5b-cholest-24-enoyl-CoA hydratase / enoyl-CoA hydratase 2: 117427495, 117973220.
3. (3R,6Z,9Z,12Z,15Z,18Z,21Z)-3-Hydroxytetracosahexaenoyl-CoA => (6Z,9Z,12Z,15Z,18Z,21Z)-3-Oxotetracosahexaenoyl-CoA. (3R,6Z,9Z,12Z,15Z,18Z,21Z)-3-Hydroxytetracosahexaenoyl-CoA + NAD+ <=> (6Z,9Z,12Z,15Z,18Z,21Z)-3-Oxotetracosahexaenoyl-CoA + NADH + H+ (R07936, EC 1.1.1.-). Catalysed by (3R)-3-hydroxyacyl-CoA dehydrogenase / 3a,7a,12a-trihydroxy-5b-cholest-24-enoyl-CoA hydratase / enoyl-CoA hydratase 2: 117427495, 117973220.
4. (6Z,9Z,12Z,15Z,18Z,21Z)-3-Oxotetracosahexaenoyl-CoA => (4Z,7Z,10Z,13Z,16Z,19Z)-Docosahexaenoyl-CoA. (4Z,7Z,10Z,13Z,16Z,19Z)-Docosahexaenoyl-CoA + Acetyl-CoA <=> CoA + (6Z,9Z,12Z,15Z,18Z,21Z)-3-Oxotetracosahexaenoyl-CoA (R07937, EC 2.3.1.16, 2.3.1.176). Catalysed by acetyl-CoA acyltransferase 1: 117394571, 117399336; sterol carrier protein 2: scp2a (117400635).
5. New starting compound: (6Z,9Z,12Z,15Z,18Z)-Tetracosapentaenoyl-CoA => (2E,6Z,9Z,12Z,15Z,18Z)-Tetracosahexaenoyl-CoA. (6Z,9Z,12Z,15Z,18Z)-Tetracosapentaenoyl-CoA + Oxygen <=> (2E,6Z,9Z,12Z,15Z,18Z)-Tetracosahexaenoyl-CoA + Hydrogen peroxide (R07950, EC 1.3.3.6). Catalysed by acyl-CoA oxidase: acox3, acox1.
6. (2E,6Z,9Z,12Z,15Z,18Z)-Tetracosahexaenoyl-CoA => (3R,6Z,9Z,12Z,15Z,18Z)-3-Hydroxytetracosapentaenoyl-CoA. (3R,6Z,9Z,12Z,15Z,18Z)-3-Hydroxytetracosapentaenoyl-CoA <=> (2E,6Z,9Z,12Z,15Z,18Z)-Tetracosahexaenoyl-CoA + H2O (R07951, EC 4.2.1.119). Catalysed by (3R)-3-hydroxyacyl-CoA dehydrogenase / 3a,7a,12a-trihydroxy-5b-cholest-24-enoyl-CoA hydratase / enoyl-CoA hydratase 2: 117427495, 117973220.
7. (3R,6Z,9Z,12Z,15Z,18Z)-3-Hydroxytetracosapentaenoyl-CoA => (6Z,9Z,12Z,15Z,18Z)-3-Oxotetracosapentaenoyl-CoA. (3R,6Z,9Z,12Z,15Z,18Z)-3-Hydroxytetracosapentaenoyl-CoA + NAD+ <=> (6Z,9Z,12Z,15Z,18Z)-3-Oxotetracosapentaenoyl-CoA + NADH + H+ (R07952, EC 1.1.1.-). Catalysed by (3R)-3-hydroxyacyl-CoA dehydrogenase / 3a,7a,12a-trihydroxy-5b-cholest-24-enoyl-CoA hydratase / enoyl-CoA hydratase 2: 117427495, 117973220.
8. (6Z,9Z,12Z,15Z,18Z)-3-Oxotetracosapentaenoyl-CoA => (4Z,7Z,10Z,13Z,16Z)-Docosapentaenoyl-CoA. (4Z,7Z,10Z,13Z,16Z)-Docosapentaenoyl-CoA + Acetyl-CoA <=> CoA + (6Z,9Z,12Z,15Z,18Z)-3-Oxotetracosapentaenoyl-CoA (R07953, EC 2.3.1.16, 2.3.1.176). Catalysed by acetyl-CoA acyltransferase 1: 117394571, 117399336; sterol carrier protein 2: scp2a.

Reaction sequence 5:
1. Acetyl-CoA => Malonyl-CoA. ATP + Acetyl-CoA + HCO3- <=> ADP + Orthophosphate + Malonyl-CoA (R00742, EC 6.4.1.2). Catalysed by acetyl-CoA carboxylase / biotin carboxylase 1: 117429309, 117964244.
2. Malonyl-CoA => Malonyl-[acyl-carrier protein]. Malonyl-CoA + Acyl-carrier protein <=> CoA + Malonyl-[acyl-carrier protein] (R01626, EC 2.3.1.39, 2.3.1.85). Catalysed by [acyl-carrier-protein] S-malonyltransferase: mcat (117420115); fatty acid synthase, animal type: 117423032, 117424309.
3. From the substrate of step 1: Acetyl-CoA => Acetyl-[acyl-carrier protein]. Acetyl-CoA + Acyl-carrier protein <=> CoA + Acetyl-[acyl-carrier protein] (R01624, EC 2.3.1.85). Catalysed by fatty acid synthase, animal type: 117423032, 117424309.
4. Acetyl-[acyl-carrier protein] + Malonyl-[acyl-carrier protein] => Acetoacetyl-[acp]. Reaction R04355 (117423032, 117424309, oxsm), as in step 1 of reaction sequence 1.

Further reactions:
- Hexadecanoic acid => Palmitoyl-CoA. ATP + Hexadecanoic acid + CoA <=> AMP + Palmitoyl-CoA + Diphosphate (R01280, EC 6.2.1.3). Catalysed by long-chain-fatty-acid---CoA ligase: acsl2 (117397679), 117409216, 117412232, 117413334, 117417147, acsl5 (117417756), acsl1a (117421145), acsl3b (117423515), 117430544, 117431151; long-chain-fatty-acid---CoA ligase: 117401427, 117408396, acsbg1 (117429206), 117963608, 117966389.
- Hexadecanoyl-[acp] => Hexadecanoic acid. Hexadecanoyl-[acp] + H2O <=> Acyl-carrier protein + Hexadecanoic acid (R01706, EC 2.3.1.85). Catalysed by fatty acid synthase, animal type: 117423032, 117424309.
- Hexadecanoyl-[acp] => 3-Oxostearoyl-[acp]. Hexadecanoyl-[acp] + Malonyl-[acyl-carrier protein] <=> 3-Oxostearoyl-[acp] + Acyl-carrier protein + CO2 (R07762, EC 2.3.1.179, 2.3.1.199). Catalysed by 3-oxoacyl-[acyl-carrier-protein] synthase II: oxsm; elongation of very long chain fatty acids protein 6: 117409496, 117415005, 117417739, 117421317, 117964170.
- Palmitoyl-CoA => Hexadecanoic acid. Palmitoyl-CoA + H2O <=> CoA + Hexadecanoic acid (R01274, EC 3.1.2.22). Catalysed by palmitoyl-protein thioesterase: ppt1 (117414235), ppt2b (117433890), 117968114, 117968232.
- Palmitoyl-CoA => 3-Oxostearoyl-CoA. Malonyl-CoA + Palmitoyl-CoA <=> 3-Oxostearoyl-CoA + CoA + CO2 (R07758, EC 2.3.1.199). Catalysed by elongation of very long chain fatty acids protein 6: 117409496, 117415005, 117417739, 117421317, 117964170.
- 3-Oxostearoyl-CoA => 3-Hydroxyoctadecanoyl-CoA. 3-Oxostearoyl-CoA + NADPH + H+ <=> 3-Hydroxyoctadecanoyl-CoA + NADP+ (R07759, EC 1.1.1.330). Catalysed by 17beta-estradiol 17-dehydrogenase / very-long-chain 3-oxoacyl-CoA reductase: 117404567, 117432394, 117435147, 117967953.
- 3-Hydroxyoctadecanoyl-CoA => (2E)-Octadecenoyl-CoA. 3-Hydroxyoctadecanoyl-CoA <=> (2E)-Octadecenoyl-CoA + H2O (R07760, EC 4.2.1.134). Catalysed by very-long-chain (3R)-3-hydroxyacyl-CoA dehydratase: 117394187, 117399327, 117403104, hacd4 (117408626), 117426464, 117427772, 117429184.
- (2E)-Octadecenoyl-CoA => Stearoyl-CoA. (2E)-Octadecenoyl-CoA + NADPH + H+ <=> Stearoyl-CoA + NADP+ (R07761, EC 1.3.1.93). Catalysed by very-long-chain enoyl-CoA reductase: tecrb (117402162), tecrl2a (117408311), 117417360, 117962766.
- Links Stearoyl-CoA and Oleoyl-CoA. Stearoyl-CoA + 2 Ferrocytochrome b5 + Oxygen + 2 H+ <=> Oleoyl-CoA + 2 Ferricytochrome b5 + 2 H2O (R02222, EC 1.14.19.1). Catalysed by stearoyl-CoA desaturase (Delta-9 desaturase): 117408314, 117415462, scdb (117418222), 117970737.
- Linoleoyl-CoA => gamma-Linolenoyl-CoA. Linoleoyl-CoA + 2 Ferrocytochrome b5 + Oxygen + 2 H+ <=> gamma-Linolenoyl-CoA + 2 Ferricytochrome b5 + 2 H2O (R03814, EC 1.14.19.3). Catalysed by acyl-CoA 6-desaturase (Delta-6 desaturase): fads2 (117434917).
- (9Z,12Z,15Z)-Octadecatrienoyl-CoA => (6Z,9Z,12Z,15Z)-Octadecatetraenoyl-CoA. (9Z,12Z,15Z)-Octadecatrienoyl-CoA + 2 Ferrocytochrome b5 + Oxygen + 2 H+ <=> (6Z,9Z,12Z,15Z)-Octadecatetraenoyl-CoA + 2 Ferricytochrome b5 + 2 H2O (R07933, EC 1.14.19.3). Catalysed by acyl-CoA 6-desaturase (Delta-6 desaturase): fads2.
- Oleoyl-CoA => (6Z,9Z)-Octadecadienoyl-CoA. Oleoyl-CoA + 2 Ferrocytochrome b5 + Oxygen + 2 H+ <=> (6Z,9Z)-Octadecadienoyl-CoA + 2 Ferricytochrome b5 + 2 H2O (R12167, EC 1.14.19.3). Catalysed by acyl-CoA 6-desaturase (Delta-6 desaturase): fads2.
- L-Palmitoylcarnitine => Palmitoyl-CoA. Palmitoyl-CoA + L-Carnitine <=> CoA + L-Palmitoylcarnitine (R01923, EC 2.3.1.21). Catalysed by carnitine O-palmitoyltransferase 1, liver isoform: 117415607, 117419378, 117432129, 117435120; carnitine O-palmitoyltransferase 2: cpt2 (117400626).
- (9Z,12Z,15Z,18Z,21Z)-Tetracosapentaenoyl-CoA => (6Z,9Z,12Z,15Z,18Z,21Z)-Tetracosahexaenoyl-CoA. (9Z,12Z,15Z,18Z,21Z)-Tetracosapentaenoyl-CoA + 2 Ferrocytochrome b5 + Oxygen + 2 H+ <=> (6Z,9Z,12Z,15Z,18Z,21Z)-Tetracosahexaenoyl-CoA + 2 Ferricytochrome b5 + 2 H2O (R11110, EC 1.14.19.3). Catalysed by acyl-CoA 6-desaturase (Delta-6 desaturase): fads2.
- (9Z,12Z,15Z,18Z)-Tetracosatetraenoyl-CoA => (6Z,9Z,12Z,15Z,18Z)-Tetracosapentaenoyl-CoA. (9Z,12Z,15Z,18Z)-Tetracosatetraenoyl-CoA + 2 Ferrocytochrome b5 + Oxygen + 2 H+ <=> (6Z,9Z,12Z,15Z,18Z)-Tetracosapentaenoyl-CoA + 2 Ferricytochrome b5 + 2 H2O (R11111, EC 1.14.19.3). Catalysed by acyl-CoA 6-desaturase (Delta-6 desaturase): fads2.
- Icosenoyl-CoA => (8Z,11Z)-Icosadienoyl-CoA. Icosenoyl-CoA + 2 Ferrocytochrome b5 + Oxygen + 2 H+ <=> (8Z,11Z)-Icosadienoyl-CoA + 2 Ferricytochrome b5 + 2 H2O (R12168, EC 1.14.19.3). Catalysed by acyl-CoA 6-desaturase (Delta-6 desaturase): fads2.
- (11Z,14Z,17Z)-Icosatrienoyl-CoA => (8Z,11Z,14Z,17Z)-Icosatetraenoyl-CoA. (11Z,14Z,17Z)-Icosatrienoyl-CoA + 2 Ferrocytochrome b5 + Oxygen + 2 H+ <=> (8Z,11Z,14Z,17Z)-Icosatetraenoyl-CoA + 2 Ferricytochrome b5 + 2 H2O (R12170, EC 1.14.19.3). Catalysed by acyl-CoA 6-desaturase (Delta-6 desaturase): fads2.
- (11Z,14Z)-Icosadienoyl-CoA => 8,11,14-Eicosatrienoyl-CoA. (11Z,14Z)-Icosadienoyl-CoA + 2 Ferrocytochrome b5 + Oxygen + 2 H+ <=> 8,11,14-Eicosatrienoyl-CoA + 2 Ferricytochrome b5 + 2 H2O (R12171, EC 1.14.19.3). Catalysed by acyl-CoA 6-desaturase (Delta-6 desaturase): fads2.
- Malonate => Malonyl-CoA. ATP + Malonate + CoA <=> AMP + Diphosphate + Malonyl-CoA (R12300, EC 6.2.1.76, 6.2.1.-). Catalysed by malonyl-CoA/methylmalonyl-CoA synthetase: acsf3 (117425030).

Other genes on the map:
- elovl2 (117400378): elongation of very long chain fatty acids protein 2 [K10205; EC 2.3.1.199]
- 117435692: elongation of very long chain fatty acids protein 2-like [K10205; EC 2.3.1.199]
- 117403386: elongation of very long chain fatty acids protein 5-like [K10244; EC 2.3.1.199]
- elovl5 (117411440): elongation of very long chain fatty acids protein 5 [K10244; EC 2.3.1.199]
- 117405636: elongation of very long chain fatty acids protein 1-like [K10247; EC 2.3.1.199]
- 117416930: elongation of very long chain fatty acids protein 1-like [K10247; EC 2.3.1.199]
- 117403106: elongation of very long chain fatty acids protein 4-like [K10249; EC 2.3.1.199]
- 117411167: elongation of very long chain fatty acids protein 4-like isoform X1 [K10249; EC 2.3.1.199]
- elovl8b (117417319): ELOVL fatty acid elongase 8b isoform X2 [K10249; EC 2.3.1.199]
- 117400099: LOW QUALITY PROTEIN: elongation of very long chain fatty acids protein 7-like [K10250; EC 2.3.1.199]
- 117403542: LOW QUALITY PROTEIN: elongation of very long chain fatty acids protein 7-like [K10250; EC 2.3.1.199]

Name of this pathway: Fatty acid metabolism - Acipenser ruthenus (sterlet)
KEGG pathway arut01212

Modules complete in this genome:
- beta-Oxidation, acyl-CoA synthesis (M00086)
- Fatty acid elongation in endoplasmic reticulum (M00415)
- Fatty acid biosynthesis, initiation (M00082)
- Fatty acid biosynthesis, elongation (M00083)
- Fatty acid elongation in mitochondria (M00085)
- beta-Oxidation (M00087)
- beta-Oxidation, peroxisome, VLCFA (M00861)
